2-Oxocarboxylic acid metabolism - Salinimicrobium tongyeongense
KEGG pathway sahn01210
Organism: Salinimicrobium tongyeongense (Prokaryotes > Bacteria > Bacteroidota > Salinimicrobium)
Genes are placed on KEGG's reference pathway by orthology. The organism may not use every step.
Only part of this genome's gene assignments is listed here.
Class: Pathway map

2-Oxocarboxylic acids, also called 2-oxo acids and alpha-keto acids, are the most elementary set of metabolites that includes pyruvate (2-oxopropanoate), 2-oxobutanoate, oxaloacetate (2-oxosuccinate) and 2-oxoglutarate. This diagram illustrates the architecture of chain extension and modification reaction modules for 2-oxocarboxylic acids. The chain extension module RM001 is a tricarboxylic pathway where acetyl-CoA derived carbon is used to extend the chain length by one. The chain modification modules RM002 (including RM032) and RM033, together with a reductive amination step (RC00006 or RC00036), generate basic and branched-chain amino acids, respectively. The modification module RM030 is used in the biosynthesis of glucosinolates, a class of plant secondary metabolites, for conversion to oxime followed by addition of thio-glucose moiety. Furthermore, the chain extension from 2-oxoadipate to 2-oxosuberate is followed by coenzyme B biosynthesis in methonogenic archaea.

Valine/isoleucine biosynthesis, pyruvate => valine / 2-oxobutanoate => isoleucine (module M00019, complete in this genome)
Step 1: Pyruvate => (S)-2-Acetolactate. (S)-2-Acetolactate + CO2 <=> 2 Pyruvate (R00226, EC 2.2.1.6). Catalysed by acetolactate synthase I/II/III large subunit: ilvB (JRG66_01455); acetolactate synthase I/III small subunit: ilvN (JRG66_01450).
Step 2: (S)-2-Acetolactate <=> 3-Hydroxy-3-methyl-2-oxobutanoic acid (R05071, EC 1.1.1.86). Catalysed by ketol-acid reductoisomerase: ilvC (JRG66_01445).
Step 3: 3-Hydroxy-3-methyl-2-oxobutanoic acid => (R)-2,3-Dihydroxy-3-methylbutanoate. (R)-2,3-Dihydroxy-3-methylbutanoate + NADP+ <=> 3-Hydroxy-3-methyl-2-oxobutanoic acid + NADPH + H+ (R04440, EC 1.1.1.86). Catalysed by ketol-acid reductoisomerase: ilvC.
Alternative to steps 2-3: (S)-2-Acetolactate => (R)-2,3-Dihydroxy-3-methylbutanoate. (R)-2,3-Dihydroxy-3-methylbutanoate + NADP+ <=> (S)-2-Acetolactate + NADPH + H+ (R04439, EC 1.1.1.86). Catalysed by ketol-acid reductoisomerase: ilvC.
Step 4: (R)-2,3-Dihydroxy-3-methylbutanoate => 3-Methyl-2-oxobutanoic acid. (R)-2,3-Dihydroxy-3-methylbutanoate <=> 3-Methyl-2-oxobutanoic acid + H2O (R04441, EC 4.2.1.9). Catalysed by dihydroxy-acid dehydratase: ilvD (JRG66_01460).
Step 5: 3-Methyl-2-oxobutanoic acid <=> L-Valine. L-Valine + 2-Oxoglutarate <=> 3-Methyl-2-oxobutanoic acid + L-Glutamate (R01214, EC 2.6.1.42). Catalysed by branched-chain amino acid aminotransferase: JRG66_02445, JRG66_11635.
Step 6: New starting compound: 2-Oxobutanoate => (S)-2-Aceto-2-hydroxybutanoate. Pyruvate + 2-Oxobutanoate <=> (S)-2-Aceto-2-hydroxybutanoate + CO2 (R08648, EC 2.2.1.6). Catalysed by acetolactate synthase I/II/III large subunit: ilvB; acetolactate synthase I/III small subunit: ilvN.
Step 7: (S)-2-Aceto-2-hydroxybutanoate <=> (R)-3-Hydroxy-3-methyl-2-oxopentanoate (R05069, EC 1.1.1.86). Catalysed by ketol-acid reductoisomerase: ilvC.
Step 8: (R)-3-Hydroxy-3-methyl-2-oxopentanoate => (R)-2,3-Dihydroxy-3-methylpentanoate. (R)-2,3-Dihydroxy-3-methylpentanoate + NADP+ <=> (R)-3-Hydroxy-3-methyl-2-oxopentanoate + NADPH + H+ (R05068, EC 1.1.1.86). Catalysed by ketol-acid reductoisomerase: ilvC.
Step 9: (R)-2,3-Dihydroxy-3-methylpentanoate => (S)-3-Methyl-2-oxopentanoic acid. (R)-2,3-Dihydroxy-3-methylpentanoate <=> (S)-3-Methyl-2-oxopentanoic acid + H2O (R05070, EC 4.2.1.9). Catalysed by dihydroxy-acid dehydratase: ilvD.
Step 10: (S)-3-Methyl-2-oxopentanoic acid <=> L-Isoleucine. L-Isoleucine + 2-Oxoglutarate <=> (S)-3-Methyl-2-oxopentanoic acid + L-Glutamate (R02199, EC 2.6.1.42). Catalysed by branched-chain amino acid aminotransferase: JRG66_02445, JRG66_11635.

Citrate cycle, first carbon oxidation, oxaloacetate => 2-oxoglutarate (module M00010, complete in this genome)
Step 1: Oxaloacetate + Acetyl-CoA => Citrate. Citrate + CoA <=> Acetyl-CoA + H2O + Oxaloacetate (R00351, EC 2.3.3.1). Catalysed by citrate synthase: JRG66_10185.
Step 2: Citrate => Isocitrate. Citrate <=> cis-Aconitate + H2O (R01325, EC 4.2.1.3). Catalysed by aconitate hydratase A / 2-methylisocitrate dehydratase: JRG66_03635. Then: Isocitrate <=> cis-Aconitate + H2O (R01900, EC 4.2.1.3). Catalysed by aconitate hydratase A / 2-methylisocitrate dehydratase: JRG66_03635. Alternatively: Citrate <=> Isocitrate (R01324, EC 4.2.1.3). Catalysed by aconitate hydratase A / 2-methylisocitrate dehydratase: JRG66_03635.
Step 3: Isocitrate => 2-Oxoglutarate. Isocitrate + NADP+ <=> Oxalosuccinate + NADPH + H+ (R01899, EC 1.1.1.42). Catalysed by isocitrate dehydrogenase: JRG66_00065. Then: Oxalosuccinate <=> 2-Oxoglutarate + CO2 (R00268, EC 1.1.1.42). Catalysed by isocitrate dehydrogenase: JRG66_00065. Alternatively: Isocitrate + NADP+ <=> 2-Oxoglutarate + CO2 + NADPH + H+ (R00267, EC 1.1.1.42). Catalysed by isocitrate dehydrogenase: JRG66_00065.

Leucine biosynthesis, 2-oxoisovalerate => 2-oxoisocaproate (module M00432, complete in this genome)
Step 1: 3-Methyl-2-oxobutanoic acid + Acetyl-CoA => alpha-Isopropylmalate. alpha-Isopropylmalate + CoA <=> Acetyl-CoA + 3-Methyl-2-oxobutanoic acid + H2O (R01213, EC 2.3.3.13). Catalysed by 2-isopropylmalate synthase: JRG66_01420.
Step 2: alpha-Isopropylmalate => (2R,3S)-3-Isopropylmalate. alpha-Isopropylmalate <=> 2-Isopropylmaleate + H2O (R03968, EC 4.2.1.33). Catalysed by 3-isopropylmalate/(R)-2-methylmalate dehydratase large subunit: leuC (JRG66_01425); 3-isopropylmalate/(R)-2-methylmalate dehydratase small subunit: leuD (JRG66_01430). Then: (2R,3S)-3-Isopropylmalate <=> 2-Isopropylmaleate + H2O (R04001, EC 4.2.1.33). Catalysed by 3-isopropylmalate/(R)-2-methylmalate dehydratase large subunit: leuC; 3-isopropylmalate/(R)-2-methylmalate dehydratase small subunit: leuD.
Step 3: (2R,3S)-3-Isopropylmalate => 4-Methyl-2-oxopentanoate. (2R,3S)-3-Isopropylmalate + NAD+ <=> (2S)-2-Isopropyl-3-oxosuccinate + NADH + H+ (R04426, EC 1.1.1.85). Catalysed by 3-isopropylmalate dehydrogenase: leuB (JRG66_01435). Then: 4-Methyl-2-oxopentanoate + CO2 <=> (2S)-2-Isopropyl-3-oxosuccinate (R01652). Non-enzymatic.

Ornithine biosynthesis, glutamate => ornithine (module M00028, partly present)
Step 1: L-Glutamate => N-Acetyl-L-glutamate. Reaction R00259.
Step 2: N-Acetyl-L-glutamate => N-Acetyl-L-glutamate 5-phosphate. ATP + N-Acetyl-L-glutamate <=> ADP + N-Acetyl-L-glutamate 5-phosphate (R02649, EC 2.7.2.8). Catalysed by acetylglutamate kinase: argB (JRG66_01475).
Step 3: N-Acetyl-L-glutamate 5-phosphate => N-Acetyl-L-glutamate 5-semialdehyde. N-Acetyl-L-glutamate 5-semialdehyde + Orthophosphate + NADP+ <=> N-Acetyl-L-glutamate 5-phosphate + NADPH + H+ (R03443, EC 1.2.1.38). Catalysed by N-acetyl-gamma-glutamyl-phosphate reductase: JRG66_01495.
Step 4: N-Acetyl-L-glutamate 5-semialdehyde => N-Acetylornithine. N-Acetylornithine + 2-Oxoglutarate <=> N-Acetyl-L-glutamate 5-semialdehyde + L-Glutamate (R02283, EC 2.6.1.11). Catalysed by acetylornithine/N-succinyldiaminopimelate aminotransferase: JRG66_01485, JRG66_01960.
Step 5: N-Acetylornithine => L-Ornithine. N-Acetylornithine + H2O <=> Acetate + L-Ornithine (R00669, EC 3.5.1.16). Catalysed by acetylornithine deacetylase: JRG66_01470.

Isoleucine biosynthesis, pyruvate => 2-oxobutanoate (module M00535, partly present)
Step 1: Pyruvate => (R)-2-Methylmalate. Reaction R07399.
Step 2: (R)-2-Methylmalate => 2-Methylmaleate. (R)-2-Methylmalate <=> 2-Methylmaleate + H2O (R03896, EC 4.2.1.35). Catalysed by 3-isopropylmalate/(R)-2-methylmalate dehydratase large subunit: leuC; 3-isopropylmalate/(R)-2-methylmalate dehydratase small subunit: leuD.
Step 3: 2-Methylmaleate => D-erythro-3-Methylmalate. 2-Methylmaleate + H2O <=> D-erythro-3-Methylmalate (R03898, EC 4.2.1.35). Catalysed by 3-isopropylmalate/(R)-2-methylmalate dehydratase large subunit: leuC; 3-isopropylmalate/(R)-2-methylmalate dehydratase small subunit: leuD.
Step 4: D-erythro-3-Methylmalate => 2-Oxobutanoate. 2-Oxobutanoate + CO2 + NADH + H+ <=> D-erythro-3-Methylmalate + NAD+ (R00994, EC 1.1.1.85). Catalysed by 3-isopropylmalate dehydrogenase: leuB.

Further reactions
L-Aspartate => 4-Phospho-L-aspartate. ATP + L-Aspartate <=> ADP + 4-Phospho-L-aspartate (R00480, EC 2.7.2.4). Catalysed by aspartate kinase: JRG66_06385, JRG66_14540.
4-Phospho-L-aspartate => L-Aspartate 4-semialdehyde. L-Aspartate 4-semialdehyde + Orthophosphate + NADP+ <=> 4-Phospho-L-aspartate + NADPH + H+ (R02291, EC 1.2.1.11). Catalysed by aspartate-semialdehyde dehydrogenase: JRG66_07785.
Links 2-Oxoglutarate + L-Phenylalanine and L-Glutamate + Phenylpyruvate. L-Phenylalanine + 2-Oxoglutarate <=> Phenylpyruvate + L-Glutamate (R00694, EC 2.6.1.1). Catalysed by aspartate aminotransferase: JRG66_03270, JRG66_10530.
Links 2-Oxoglutarate + L-Tyrosine and L-Glutamate + 3-(4-Hydroxyphenyl)pyruvate. L-Tyrosine + 2-Oxoglutarate <=> 3-(4-Hydroxyphenyl)pyruvate + L-Glutamate (R00734, EC 2.6.1.1). Catalysed by aspartate aminotransferase: JRG66_03270, JRG66_10530.
2-Oxoglutarate => Succinyl-CoA. 2-Oxoglutarate + CoA + NAD+ <=> Succinyl-CoA + CO2 + NADH + H+ (R08549, EC 1.2.1.105). Catalysed by 2-oxoglutarate dehydrogenase E1 component: JRG66_08610; dihydrolipoyl dehydrogenase: lpdA (JRG66_00670), lpdA (JRG66_02350); 2-oxoglutarate dehydrogenase E2 component (dihydrolipoamide succinyltransferase): odhB (JRG66_08615), JRG66_12490.
2-Oxoadipate => Glutaryl-CoA. 2-Oxoadipate + CoA + NAD+ <=> Glutaryl-CoA + CO2 + NADH + H+ (R01933, EC 1.2.1.-). Catalysed by dihydrolipoyl dehydrogenase: lpdA; 2-oxoglutarate dehydrogenase E2 component (dihydrolipoamide succinyltransferase): odhB, JRG66_12490.
Pyruvate => Acetyl-CoA. Pyruvate + CoA + NAD+ <=> Acetyl-CoA + CO2 + NADH + H+ (R00209, EC 1.2.1.104). Catalysed by pyruvate dehydrogenase E1 component subunit alpha: pdhA (JRG66_09805); pyruvate dehydrogenase E1 component subunit beta: JRG66_04735; dihydrolipoyl dehydrogenase: lpdA; pyruvate dehydrogenase E2 component (dihydrolipoyllysine-residue acetyltransferase): JRG66_09810.
3-Methyl-2-oxobutanoic acid => 2-Methylpropanoyl-CoA. 3-Methyl-2-oxobutanoic acid + CoA + NAD+ <=> 2-Methylpropanoyl-CoA + CO2 + NADH + H+ (R01210, EC 1.2.1.25). Catalysed by dihydrolipoyl dehydrogenase: lpdA; 2-oxoisovalerate dehydrogenase E1 component: JRG66_14725.
2-Oxobutanoate <=> (S)-2-Aminobutanoate. (S)-2-Aminobutanoate + 2-Oxoglutarate <=> 2-Oxobutanoate + L-Glutamate (R10991, EC 2.6.1.42). Catalysed by branched-chain amino acid aminotransferase: JRG66_02445, JRG66_11635.
(S)-3-Methyl-2-oxopentanoic acid => (S)-2-Methylbutanoyl-CoA. (S)-3-Methyl-2-oxopentanoic acid + CoA + NAD+ <=> (S)-2-Methylbutanoyl-CoA + CO2 + NADH + H+ (R03171, EC 1.2.1.25). Catalysed by dihydrolipoyl dehydrogenase: lpdA; 2-oxoisovalerate dehydrogenase E1 component: JRG66_14725.
Oxaloacetate <=> L-Aspartate. L-Aspartate + 2-Oxoglutarate <=> Oxaloacetate + L-Glutamate (R00355, EC 2.6.1.1). Catalysed by aspartate aminotransferase: JRG66_03270, JRG66_10530.
alpha-Isopropylmalate => (2R,3S)-3-Isopropylmalate. (2R,3S)-3-Isopropylmalate <=> alpha-Isopropylmalate (R10170, EC 4.2.1.33). Catalysed by 3-isopropylmalate/(R)-2-methylmalate dehydratase large subunit: leuC; 3-isopropylmalate/(R)-2-methylmalate dehydratase small subunit: leuD.
(2R,3S)-3-Isopropylmalate => 4-Methyl-2-oxopentanoate. (2R,3S)-3-Isopropylmalate + NAD+ <=> 4-Methyl-2-oxopentanoate + CO2 + NADH + H+ (R10052, EC 1.1.1.85). Catalysed by 3-isopropylmalate dehydrogenase: leuB.
4-Methyl-2-oxopentanoate <=> L-Leucine. L-Leucine + 2-Oxoglutarate <=> 4-Methyl-2-oxopentanoate + L-Glutamate (R01090, EC 2.6.1.42). Catalysed by branched-chain amino acid aminotransferase: JRG66_02445, JRG66_11635.
4-Methyl-2-oxopentanoate => 3-Methylbutanoyl-CoA. 4-Methyl-2-oxopentanoate + CoA + NAD+ <=> 3-Methylbutanoyl-CoA + CO2 + NADH + H+ (R01651, EC 1.2.1.25). Catalysed by dihydrolipoyl dehydrogenase: lpdA; 2-oxoisovalerate dehydrogenase E1 component: JRG66_14725.
L-Alanine <=> Pyruvate. L-Alanine + Glyoxylate <=> Pyruvate + Glycine (R00369, EC 2.6.1.44). Catalysed by alanine-glyoxylate transaminase / serine-glyoxylate transaminase / serine-pyruvate transaminase: JRG66_01915.
2-(2'-Methylthio)ethylmalic acid <=> 3-(2'-Methylthio)ethylmalic acid (R08620, EC 4.2.1.170). Catalysed by 3-isopropylmalate/(R)-2-methylmalate dehydratase large subunit: leuC.
Links 2-Oxo-5-methylthiopentanoic acid and Homomethionine. 2-Oxo-5-methylthiopentanoic acid + L-Amino acid <=> Homomethionine + 2-Oxo acid (R08622, EC 2.6.1.-). Catalysed by branched-chain amino acid aminotransferase: JRG66_02445, JRG66_11635.
2-(3'-Methylthio)propylmalic acid <=> 3-(3'-Methylthio)propylmalic acid (R08624, EC 4.2.1.170). Catalysed by 3-isopropylmalate/(R)-2-methylmalate dehydratase large subunit: leuC.
Links 2-Oxo-6-methylthiohexanoic acid and Dihomomethionine. 2-Oxo-6-methylthiohexanoic acid + L-Amino acid <=> Dihomomethionine + 2-Oxo acid (R08626, EC 2.6.1.-). Catalysed by branched-chain amino acid aminotransferase: JRG66_02445, JRG66_11635.
2-(4'-Methylthio)butylmalic acid <=> 3-(4'-Methylthio)butylmalic acid (R08628, EC 4.2.1.170). Catalysed by 3-isopropylmalate/(R)-2-methylmalate dehydratase large subunit: leuC.
2-(5'-Methylthio)pentylmalic acid <=> 3-(5'-Methylthio)pentylmalic acid (R08634, EC 4.2.1.170). Catalysed by 3-isopropylmalate/(R)-2-methylmalate dehydratase large subunit: leuC.
2-(6'-Methylthio)hexylmalic acid <=> 3-(6'-Methylthio)hexylmalic acid (R08641, EC 4.2.1.170). Catalysed by 3-isopropylmalate/(R)-2-methylmalate dehydratase large subunit: leuC.
2-(7'-Methylthio)heptylmalic acid <=> 3-(7'-Methylthio)heptylmalic acid (R08645, EC 4.2.1.170). Catalysed by 3-isopropylmalate/(R)-2-methylmalate dehydratase large subunit: leuC.

Modules complete in this genome
Valine/isoleucine biosynthesis, pyruvate => valine / 2-oxobutanoate => isoleucine (M00019)
Citrate cycle, first carbon oxidation, oxaloacetate => 2-oxoglutarate (M00010)
Citrate cycle, second carbon oxidation, 2-oxoglutarate => oxaloacetate (M00011)
Leucine biosynthesis, 2-oxoisovalerate => 2-oxoisocaproate (M00432)
Pyruvate oxidation, pyruvate => acetyl-CoA (M00307)

Related pathways
Citrate cycle (TCA cycle); Arginine biosynthesis; Alanine, aspartate and glutamate metabolism; Glycine, serine and threonine metabolism; Cysteine and methionine metabolism; Valine, leucine and isoleucine biosynthesis; Lysine biosynthesis; Lysine degradation; Pyruvate metabolism; Propanoate metabolism; Methane metabolism
